Organism: Escherichia coli
Category: Metabolic

## Summary
Phospholipids are membrane components in E. coli. The major phospholipids of E. coli are phosphatidylethanolamine, phosphatidylglycerol and cardiolipin. All phospholipids contain sn-glycerol-3-phosphate esterified with fatty acids at the sn-1 and sn-2 positions. The reaction starts from a glycerone phosphate (dihydroxyacetone phosphate) produced in glycolysis. The glycerone phosphate is transformed to a sn-glycerol 3-phosphate (glycerol 3 phosphate) by NADPH driven glycerol-3-phosphate dehydrogenase. Sn-glycerol 3-phosphate is transformed to a 1-acyl-sn-glycerol 3-phosphate(1-oleyl-2-lyso-phosphatidate , 1-palmitoylglycerol 3-phosphate , 1-stearoyl-sn-glycerol 3-phosphate). This can be achieve by a sn-glycerol-3-phosphate 1-0-acyltransferase that interacts either with a long-chain acyl-CoA or with an acyl-[acp]. The 1-acyl-sn-glycerol 3-phosphate is transformed into a 1,2-diacyl-sn-glycerol 3-phosphate through a 1-acylglycerol-3-phosphate O-acyltransferase. This compound is then converted into a CPD-diacylglycerol through a CTP (phosphatidate cytididyltransferase. CPD-diacylglycerol can be transformed either to a L-1-phosphatidylserine or a L-1-phosphatidylglycerol-phosphate through a phosphatidylserine synthase or a phosphatidylglycerophosphate synthase respectively. The L-1-phosphatidylserine transforms into L-1-phosphatidylethanolamine through a phosphatidylserine decarboxylase, o the other hand L-1-phosphatidylglycerol-phosphate gets transformed into a L-1-phosphatidyl-glycerol through a phosphatidylglycerophosphatase. These 2 products combines produce a cardiolipin and a ethanolamine. The L-1 phosphatidyl-glycerol can also interact with cardiolipin synthase resulting in a glycerol and a cardiolipin.

## References
PMID 26443744

Pathway: Phospholipid Biosynthesis CL(10:0/16:0/18:1(9Z)/28:0) (PW756847)